Pathway: Taurine and hypotaurine metabolism - Burkholderia pseudomallei TSV202
KEGG pathway but00430
Organism: Burkholderia pseudomallei TSV202 (Prokaryotes > Bacteria > Betaproteobacteria > Burkholderia)
Projected from a reference pathway through KEGG orthologs, so not all of it need apply to this organism.
Class: Metabolism > Metabolism of other amino acids

Phosphate acetyltransferase-acetate kinase pathway, acetyl-CoA => acetate (module M00579, complete in this genome):
Step 1: Acetyl-CoA <=> Acetyl phosphate. Acetyl-CoA + Orthophosphate <=> CoA + Acetyl phosphate (R00230, EC 2.3.1.8). Catalysed by phosphate acetyltransferase: X994_5139.
Step 2: Acetyl phosphate <=> Acetate. ATP + Acetate <=> ADP + Acetyl phosphate (R00315, EC 2.7.2.1). Catalysed by acetate kinase: ackA (X994_5138).

Further reactions:
  Taurine => 5-L-Glutamyl-taurine. (5-L-Glutamyl)-peptide + Taurine <=> Peptide + 5-L-Glutamyl-taurine (R01687, EC 2.3.2.2). Catalysed by gamma-glutamyltranspeptidase / glutathione hydrolase: X994_2023, ggt (X994_2281), ggt (X994_5839).
  Taurine => Aminoacetaldehyde + Sulfite. Taurine + 2-Oxoglutarate + Oxygen <=> Sulfite + Aminoacetaldehyde + Succinate + CO2 (R05320, EC 1.14.11.17). Catalysed by taurine dioxygenase: X994_5540.
  L-Alanine <=> Pyruvate. L-Alanine + NAD+ + H2O <=> Pyruvate + Ammonia + NADH + H+ (R00396, EC 1.4.1.1). Catalysed by alanine dehydrogenase: ald (X994_6069).

Modules complete in this genome:
  Phosphate acetyltransferase-acetate kinase pathway, acetyl-CoA => acetate (M00579)
